GCA_003479805.1 (dienerlab/2026_strain_course), a genome-scale metabolic model of an organism or community that the file does not name: subsystems with one or two reactions (part 1 of 2)

- H2O + PPi => 2 Phosphate + H+ in the cytosol. diphosphate phosphohydrolase (EC 3.6.1.1), encoded by QUHV01000002_1_37.
- H2O + Triphosphate => PPi + Phosphate + H+ in the cytosol. Triphosphate phosphohydrolase (EC 3.6.1.1), encoded by QUHV01000002_1_37.
Subsystem: PPI-HYD

- H2O + ATP => Phosphate + H+ + ADP in the cytosol. ATP phosphohydrolase (protein-secreting) (EC 7.1.2.2), encoded by QUHV01000017_1_19 or QUHV01000012_1_11.
Subsystem: EXC-STARCH-N27

- H2O + ATP => Phosphate + H+ + ADP in the cytosol. ATP phosphohydrolase (protein-secreting) (EC 7.1.2.2), encoded by QUHV01000017_1_19 or QUHV01000012_1_11.
- Phosphate [cytosol] + H+ [cytosol] + ADP [cytosol] + 4 Na+ [extracellular space] => H2O [cytosol] + ATP [cytosol] + 4 Na+ [cytosol]. Na+ F1FO ATP synthase (EC 7.2.2.1), encoded by QUHV01000017_1_19.
Subsystem: NA-F0F1ATPSYN

- H2O + ATP => Phosphate + H+ + ADP in the cytosol. ATP phosphohydrolase (protein-secreting) (EC 7.1.2.2), encoded by QUHV01000017_1_19 or QUHV01000012_1_11.
- H2O [cytosol] + ATP [cytosol] + Phosphate [extracellular space] => 2 Phosphate [cytosol] + H+ [cytosol] + ADP [cytosol]. phosphate-transporting ATPase (EC 7.3.2.1), encoded by QUHV01000004_1_15 or QUHV01000005_1_36 or QUHV01000009_1_60 or QUHV01000012_1_11.
Subsystem: PI-ABC-TRANS

- H2O + ATP => Phosphate + H+ + ADP in the cytosol. ATP phosphohydrolase (protein-secreting) (EC 7.1.2.2), encoded by QUHV01000017_1_19 or QUHV01000012_1_11.
Subsystem: arsenate detoxification III (mycothiol)

- H2O + ATP => Phosphate + H+ + ADP in the cytosol. ATP phosphohydrolase (protein-secreting) (EC 7.1.2.2), encoded by QUHV01000017_1_19 or QUHV01000012_1_11.
Subsystem: poly(ribitol phosphate) wall teichoic acid biosynthesis I (B. subtilis)

- H2O + ATP => Phosphate + H+ + ADP in the cytosol. ATP phosphohydrolase (protein-secreting) (EC 7.1.2.2), encoded by QUHV01000017_1_19 or QUHV01000012_1_11.
Subsystem: poly(ribitol phosphate) wall teichoic acid biosynthesis II (S. aureus)

- H2O + ATP => Phosphate + H+ + ADP in the cytosol. ATP phosphohydrolase (protein-secreting) (EC 7.1.2.2), encoded by QUHV01000017_1_19 or QUHV01000012_1_11.
Subsystem: poly(3-O-beta-D-glucopyranosyl-N-acetylgalactosamine 1-phosphate) wall teichoic acid biosynthesis

- H2O + ATP => Phosphate + H+ + ADP in the cytosol. ATP phosphohydrolase (protein-secreting) (EC 7.1.2.2), encoded by QUHV01000017_1_19 or QUHV01000012_1_11.
Subsystem: arsenate detoxification II

- H2O + ATP => Phosphate + H+ + ADP in the cytosol. ATP phosphohydrolase (protein-secreting) (EC 7.1.2.2), encoded by QUHV01000017_1_19 or QUHV01000012_1_11.
Subsystem: molybdenum cofactor biosynthesis

- H2O + ATP => Phosphate + H+ + ADP in the cytosol. ATP phosphohydrolase (protein-secreting) (EC 7.1.2.2), encoded by QUHV01000017_1_19 or QUHV01000012_1_11.
Subsystem: roxarsone degradation I

- H2O + ATP => Phosphate + H+ + ADP in the cytosol. ATP phosphohydrolase (protein-secreting) (EC 7.1.2.2), encoded by QUHV01000017_1_19 or QUHV01000012_1_11.
- H2O [cytosol] + ATP [cytosol] + Phosphate [extracellular space] => 2 Phosphate [cytosol] + H+ [cytosol] + ADP [cytosol]. phosphate-transporting ATPase (EC 7.3.2.1), encoded by QUHV01000004_1_15 or QUHV01000005_1_36 or QUHV01000009_1_60 or QUHV01000012_1_11.
Subsystem: arsenate detoxification I

- H2O + ATP => Phosphate + H+ + ADP in the cytosol. ATP phosphohydrolase (protein-secreting) (EC 7.1.2.2), encoded by QUHV01000017_1_19 or QUHV01000012_1_11.
Subsystem: PWY-8421

- H2O + ATP => Phosphate + H+ + ADP in the cytosol. ATP phosphohydrolase (protein-secreting) (EC 7.1.2.2), encoded by QUHV01000017_1_19 or QUHV01000012_1_11.
Subsystem: PWY-8422

- H2O + ATP => Phosphate + H+ + ADP in the cytosol. ATP phosphohydrolase (protein-secreting) (EC 7.1.2.2), encoded by QUHV01000017_1_19 or QUHV01000012_1_11.
Subsystem: PWY-8423

- H2O + ATP => Phosphate + H+ + ADP in the cytosol. ATP phosphohydrolase (protein-secreting) (EC 7.1.2.2), encoded by QUHV01000017_1_19 or QUHV01000012_1_11.
Subsystem: PWY2B4Q-9

- H2O + ATP => Phosphate + H+ + ADP in the cytosol. ATP phosphohydrolase (protein-secreting) (EC 7.1.2.2), encoded by QUHV01000017_1_19 or QUHV01000012_1_11.
Subsystem: poly(glycerol phosphate) wall teichoic acid biosynthesis

- H2O + NAD => 2 H+ + AMP + Nicotinamide ribonucleotide in the cytosol. NAD+ phosphohydrolase (EC 3.6.1.23, 3.6.1.9), encoded by QUHV01000002_1_37.
- H2O + Deamido-NAD => 2 H+ + AMP + Nicotinate ribonucleotide in the cytosol. Deamino-NAD+ nucleotidohydrolase (EC 3.6.1.23, 3.6.1.9), encoded by QUHV01000002_1_37.
Subsystem: NAD salvage pathway III (to nicotinamide riboside)

- H+ + NADPH + 2-Oxoglutarate + L-Glutamine => NADP + 2 L-Glutamate in the cytosol. L-Glutamate:NADP+ oxidoreductase (transaminating) (EC 1.4.1.13), encoded by (QUHV01000001_1_30 or QUHV01000010_1_32 or QUHV01000018_1_22) and QUHV01000015_1_47.
- H2O + NADP + L-Glutamate <=> H+ + NADPH + 2-Oxoglutarate + NH3 in the cytosol. L-Glutamate:NADP+ oxidoreductase (deaminating) (EC 1.4.1.3, 1.4.1.4), encoded by ((QUHV01000001_1_30 or QUHV01000010_1_32 or QUHV01000018_1_22) and QUHV01000015_1_47) or QUHV01000006_1_106.
Subsystem: L-glutamine degradation II

- PPi + ATP <=> ADP + Triphosphate in the cytosol. polyphosphate kinase (EC 2.7.4.1), encoded by QUHV01000005_1_33.
- Phosphate + ATP => PPi + ADP in the cytosol. polyphosphate kinase (EC 2.7.4.1), encoded by QUHV01000005_1_33.
Subsystem: polyphosphate metabolism

- ATP + Nicotinamide ribonucleotide <=> PPi + NAD in the cytosol. ATP:nicotinamide-nucleotide adenylyltransferase (EC 2.7.7.18), encoded by QUHV01000008_1_63.
- ATP + Nicotinate ribonucleotide <=> PPi + Deamido-NAD in the cytosol. ATP:nicotinamide-nucleotide adenylyltransferase (EC 2.7.7.18), encoded by QUHV01000008_1_63.
Subsystem: NAD biosynthesis III (from nicotinamide)

- ATP + Nicotinamide ribonucleotide <=> PPi + NAD in the cytosol. ATP:nicotinamide-nucleotide adenylyltransferase (EC 2.7.7.18), encoded by QUHV01000008_1_63.
- ATP + Nicotinate ribonucleotide <=> PPi + Deamido-NAD in the cytosol. ATP:nicotinamide-nucleotide adenylyltransferase (EC 2.7.7.18), encoded by QUHV01000008_1_63.
Subsystem: NAD salvage pathway IV (from nicotinamide riboside)

- H2O + 2 ATP + CO2 + NH3 => Phosphate + 3 H+ + 2 ADP + Carbamoylphosphate in the cytosol. Carbon-dioxide:ammonia ligase (ADP-forming,carbamate-phosphorylating) (EC 6.3.4.16), encoded by QUHV01000019_1_2.
- ATP + Carbamate <=> ADP + Carbamoylphosphate in the cytosol. ATP:carbamate phosphotransferase (EC 2.7.2.2), encoded by QUHV01000002_1_93.
Subsystem: guadinomine B biosynthesis

- H2O + ATP + L-Methionine => PPi + Phosphate + H+ + S-Adenosyl-L-methionine in the cytosol. ATP:L-methionine S-adenosyltransferase (EC 2.5.1.6), encoded by QUHV01000007_1_40.
- H2O + ATP + Selenomethionine => PPi + Phosphate + H+ + Se-Adenosylselenomethionine in the cytosol. ATP:L-selenomethione S-adenosyltransferase (EC 2.5.1.6), encoded by QUHV01000007_1_40.
Subsystem: L-methionine degradation I (to L-homocysteine)

- H2O + ATP + L-Methionine => PPi + Phosphate + H+ + S-Adenosyl-L-methionine in the cytosol. ATP:L-methionine S-adenosyltransferase (EC 2.5.1.6), encoded by QUHV01000007_1_40.
- H2O + ATP + Selenomethionine => PPi + Phosphate + H+ + Se-Adenosylselenomethionine in the cytosol. ATP:L-selenomethione S-adenosyltransferase (EC 2.5.1.6), encoded by QUHV01000007_1_40.
Subsystem: S-adenosyl-L-methionine biosynthesis

- NAD + Pyruvate + CoA => CO2 + NADH + Acetyl-CoA in the cytosol. pyruvate:NAD+ 2-oxidoreductase (CoA-acetylating) (EC 1.2.1.104), no gene assigned.
Subsystem: glycine cleavage

- NAD + Pyruvate + CoA => CO2 + NADH + Acetyl-CoA in the cytosol. pyruvate:NAD+ 2-oxidoreductase (CoA-acetylating) (EC 1.2.1.104), no gene assigned.
Subsystem: 2-oxoisovalerate decarboxylation to isobutanoyl-CoA

- NAD + Pyruvate + CoA => CO2 + NADH + Acetyl-CoA in the cytosol. pyruvate:NAD+ 2-oxidoreductase (CoA-acetylating) (EC 1.2.1.104), no gene assigned.
Subsystem: 2-oxoglutarate decarboxylation to succinyl-CoA

- NAD + Pyruvate + CoA => CO2 + NADH + Acetyl-CoA in the cytosol. pyruvate:NAD+ 2-oxidoreductase (CoA-acetylating) (EC 1.2.1.104), no gene assigned.
Subsystem: pyruvate decarboxylation to acetyl CoA

- H+ + Oxaloacetate => CO2 + Pyruvate in the cytosol. oxaloacetate carboxy-lyase (pyruvate-forming) (EC 4.1.1.112), encoded by QUHV01000009_1_36 or QUHV01000009_1_38.
Subsystem: L-carnitine degradation III

- H+ + Oxaloacetate => CO2 + Pyruvate in the cytosol. oxaloacetate carboxy-lyase (pyruvate-forming) (EC 4.1.1.112), encoded by QUHV01000009_1_36 or QUHV01000009_1_38.
Subsystem: L-malate degradation II

- NAD + CoA + Acetaldehyde <=> H+ + NADH + Acetyl-CoA in the cytosol. acetaldehyde:NAD+ oxidoreductase (CoA-acetylating) (EC 1.2.1.10), encoded by QUHV01000007_1_54.
- NAD + CoA + Butanal <=> H+ + NADH + Butyryl-CoA in the cytosol. butanal:NAD+ oxidoreductase (CoA-acylating) (EC 1.2.1.10), encoded by QUHV01000007_1_54.
Subsystem: 2-aminoethylphosphonate degradation I

- NAD + CoA + Acetaldehyde <=> H+ + NADH + Acetyl-CoA in the cytosol. acetaldehyde:NAD+ oxidoreductase (CoA-acetylating) (EC 1.2.1.10), encoded by QUHV01000007_1_54.
- NAD + CoA + Butanal <=> H+ + NADH + Butyryl-CoA in the cytosol. butanal:NAD+ oxidoreductase (CoA-acylating) (EC 1.2.1.10), encoded by QUHV01000007_1_54.
Subsystem: 2-hydroxypenta-2,4-dienoate degradation

- NAD + CoA + Acetaldehyde <=> H+ + NADH + Acetyl-CoA in the cytosol. acetaldehyde:NAD+ oxidoreductase (CoA-acetylating) (EC 1.2.1.10), encoded by QUHV01000007_1_54.
- NAD + CoA + Butanal <=> H+ + NADH + Butyryl-CoA in the cytosol. butanal:NAD+ oxidoreductase (CoA-acylating) (EC 1.2.1.10), encoded by QUHV01000007_1_54.
Subsystem: triethylamine degradation

- NAD + CoA + Acetaldehyde <=> H+ + NADH + Acetyl-CoA in the cytosol. acetaldehyde:NAD+ oxidoreductase (CoA-acetylating) (EC 1.2.1.10), encoded by QUHV01000007_1_54.
- NAD + CoA + Butanal <=> H+ + NADH + Butyryl-CoA in the cytosol. butanal:NAD+ oxidoreductase (CoA-acylating) (EC 1.2.1.10), encoded by QUHV01000007_1_54.
Subsystem: 2-deoxy-D-ribose degradation I

- NAD + CoA + Acetaldehyde <=> H+ + NADH + Acetyl-CoA in the cytosol. acetaldehyde:NAD+ oxidoreductase (CoA-acetylating) (EC 1.2.1.10), encoded by QUHV01000007_1_54.
- NAD + CoA + Butanal <=> H+ + NADH + Butyryl-CoA in the cytosol. butanal:NAD+ oxidoreductase (CoA-acylating) (EC 1.2.1.10), encoded by QUHV01000007_1_54.
Subsystem: sulfoacetaldehyde degradation IV

- Phosphate + Acetyl-CoA <=> CoA + Acetylphosphate in the cytosol. acetyl-CoA:phosphate acetyltransferase (EC 2.3.1.8), encoded by QUHV01000005_1_65.
Subsystem: sulfoacetaldehyde degradation I

- Phosphate + Acetyl-CoA <=> CoA + Acetylphosphate in the cytosol. acetyl-CoA:phosphate acetyltransferase (EC 2.3.1.8), encoded by QUHV01000005_1_65.
Subsystem: sulfolactate degradation II

- H2O + NAD + L-Glutamate <=> H+ + 2-Oxoglutarate + NH3 + NADH in the cytosol. L-Glutamate:NAD+ oxidoreductase (deaminating) (EC 1.4.1.3), encoded by QUHV01000006_1_106.
- 2-Oxoglutarate + L-Alanine <=> L-Glutamate + Pyruvate in the cytosol. L-Alanine:2-oxoglutarate aminotransferase (EC 2.6.1.2), encoded by QUHV01000013_1_49.
Subsystem: L-alanine degradation II (to D-lactate)

- H2O + NAD + L-Glutamate <=> H+ + 2-Oxoglutarate + NH3 + NADH in the cytosol. L-Glutamate:NAD+ oxidoreductase (deaminating) (EC 1.4.1.3), encoded by QUHV01000006_1_106.
Subsystem: L-glutamate degradation I

- H2O + NAD + L-Glutamate <=> H+ + 2-Oxoglutarate + NH3 + NADH in the cytosol. L-Glutamate:NAD+ oxidoreductase (deaminating) (EC 1.4.1.3), encoded by QUHV01000006_1_106.
- H2O + NADP + L-Glutamate <=> H+ + NADPH + 2-Oxoglutarate + NH3 in the cytosol. L-Glutamate:NADP+ oxidoreductase (deaminating) (EC 1.4.1.3, 1.4.1.4), encoded by ((QUHV01000001_1_30 or QUHV01000010_1_32 or QUHV01000018_1_22) and QUHV01000015_1_47) or QUHV01000006_1_106.
Subsystem: L-glutamate biosynthesis II

- H2O + NAD + L-Glutamate <=> H+ + 2-Oxoglutarate + NH3 + NADH in the cytosol. L-Glutamate:NAD+ oxidoreductase (deaminating) (EC 1.4.1.3), encoded by QUHV01000006_1_106.
- 2 NADH + 2 Oxidizedferredoxin + Crotonyl-CoA => 2 NAD + Butyryl-CoA + 2 Reducedferredoxin in the cytosol. Butyryl-CoA dehydrogenase (Etf complex) (EC 1.3.1.109), encoded by QUHV01000001_1_180.
Subsystem: L-glutamate degradation V (via hydroxyglutarate)

- H2O + NAD + L-Glutamate <=> H+ + 2-Oxoglutarate + NH3 + NADH in the cytosol. L-Glutamate:NAD+ oxidoreductase (deaminating) (EC 1.4.1.3), encoded by QUHV01000006_1_106.
- 2 NADH + 2 Oxidizedferredoxin + Crotonyl-CoA => 2 NAD + Butyryl-CoA + 2 Reducedferredoxin in the cytosol. Butyryl-CoA dehydrogenase (Etf complex) (EC 1.3.1.109), encoded by QUHV01000001_1_180.
Subsystem: 4-aminobutanoate degradation V

- H2O + NAD + L-Glutamate <=> H+ + 2-Oxoglutarate + NH3 + NADH in the cytosol. L-Glutamate:NAD+ oxidoreductase (deaminating) (EC 1.4.1.3), encoded by QUHV01000006_1_106.
- H2O + NADP + L-Glutamate <=> H+ + NADPH + 2-Oxoglutarate + NH3 in the cytosol. L-Glutamate:NADP+ oxidoreductase (deaminating) (EC 1.4.1.3, 1.4.1.4), encoded by ((QUHV01000001_1_30 or QUHV01000010_1_32 or QUHV01000018_1_22) and QUHV01000015_1_47) or QUHV01000006_1_106.
Subsystem: L-glutamate degradation X

- H2O + NAD + L-Glutamate <=> H+ + 2-Oxoglutarate + NH3 + NADH in the cytosol. L-Glutamate:NAD+ oxidoreductase (deaminating) (EC 1.4.1.3), encoded by QUHV01000006_1_106.
Subsystem: ethene biosynthesis IV (engineered)

- H2O + NAD + L-Glutamate <=> H+ + 2-Oxoglutarate + NH3 + NADH in the cytosol. L-Glutamate:NAD+ oxidoreductase (deaminating) (EC 1.4.1.3), encoded by QUHV01000006_1_106.
- 2 NADH + 2 Oxidizedferredoxin + Crotonyl-CoA => 2 NAD + Butyryl-CoA + 2 Reducedferredoxin in the cytosol. Butyryl-CoA dehydrogenase (Etf complex) (EC 1.3.1.109), encoded by QUHV01000001_1_180.
Subsystem: L-glutamate degradation XI (reductive Stickland reaction)

- H2O + NADP + L-Glutamate <=> H+ + NADPH + 2-Oxoglutarate + NH3 in the cytosol. L-Glutamate:NADP+ oxidoreductase (deaminating) (EC 1.4.1.3, 1.4.1.4), encoded by ((QUHV01000001_1_30 or QUHV01000010_1_32 or QUHV01000018_1_22) and QUHV01000015_1_47) or QUHV01000006_1_106.
Subsystem: L-glutamate biosynthesis III

- 2-Oxoglutarate + L-Alanine <=> L-Glutamate + Pyruvate in the cytosol. L-Alanine:2-oxoglutarate aminotransferase (EC 2.6.1.2), encoded by QUHV01000013_1_49.
Subsystem: L-alanine biosynthesis II

- 2-Oxoglutarate + L-Alanine <=> L-Glutamate + Pyruvate in the cytosol. L-Alanine:2-oxoglutarate aminotransferase (EC 2.6.1.2), encoded by QUHV01000013_1_49.
- H+ + CO2 + Acetyl-CoA + 2 Reducedferredoxin <=> Pyruvate + CoA + 2 Oxidizedferredoxin in the cytosol. pyruvate ferredoxin oxidoreductase (EC 1.2.7.1), no gene assigned.
Subsystem: PWY-8189

- H2O + NADP + 2,5-Dioxopentanoate <=> 2 H+ + NADPH + 2-Oxoglutarate in the cytosol. 2,5-dioxopentanoate:NADP+ 5-oxidoreductase (EC 1.2.1.3), encoded by QUHV01000007_1_54.
Subsystem: trans-4-hydroxy-L-proline degradation II

- H2O + NADP + 2,5-Dioxopentanoate <=> 2 H+ + NADPH + 2-Oxoglutarate in the cytosol. 2,5-dioxopentanoate:NADP+ 5-oxidoreductase (EC 1.2.1.3), encoded by QUHV01000007_1_54.
Subsystem: L-arabinose degradation III

- H2O + NADP + 2,5-Dioxopentanoate <=> 2 H+ + NADPH + 2-Oxoglutarate in the cytosol. 2,5-dioxopentanoate:NADP+ 5-oxidoreductase (EC 1.2.1.3), encoded by QUHV01000007_1_54.
Subsystem: D-galacturonate degradation II

- H2O + NADP + 2,5-Dioxopentanoate <=> 2 H+ + NADPH + 2-Oxoglutarate in the cytosol. 2,5-dioxopentanoate:NADP+ 5-oxidoreductase (EC 1.2.1.3), encoded by QUHV01000007_1_54.
Subsystem: D-galactarate degradation II

- H2O + NADP + 2,5-Dioxopentanoate <=> 2 H+ + NADPH + 2-Oxoglutarate in the cytosol. 2,5-dioxopentanoate:NADP+ 5-oxidoreductase (EC 1.2.1.3), encoded by QUHV01000007_1_54.
Subsystem: D-glucarate degradation II

- H2O + NADP + 2,5-Dioxopentanoate <=> 2 H+ + NADPH + 2-Oxoglutarate in the cytosol. 2,5-dioxopentanoate:NADP+ 5-oxidoreductase (EC 1.2.1.3), encoded by QUHV01000007_1_54.
Subsystem: D-glucuronate degradation II

- H2O + NADP + 2,5-Dioxopentanoate <=> 2 H+ + NADPH + 2-Oxoglutarate in the cytosol. 2,5-dioxopentanoate:NADP+ 5-oxidoreductase (EC 1.2.1.3), encoded by QUHV01000007_1_54.
Subsystem: L-lyxonate degradation

- H2O + NADP + 2,5-Dioxopentanoate <=> 2 H+ + NADPH + 2-Oxoglutarate in the cytosol. 2,5-dioxopentanoate:NADP+ 5-oxidoreductase (EC 1.2.1.3), encoded by QUHV01000007_1_54.
Subsystem: D-xylose degradation V

- 2 H+ + O2 + Oxalate => H2O2 + 2 CO2 in the cytosol. oxalate:oxygen oxidoreductase (EC 1.2.3.4), encoded by QUHV01000004_1_38 or QUHV01000017_1_21.
Subsystem: oxalate degradation IV

- ATP + Acetate <=> ADP + Acetylphosphate in the cytosol. ATP:acetate phosphotransferase (EC 2.7.2.1), encoded by QUHV01000005_1_67.
- ATP + Propionate <=> ADP + Propionyl phosphate in the cytosol. ATP:propanoate phosphotransferase (EC 2.7.2.15, 2.7.2.1), encoded by QUHV01000005_1_67.
Subsystem: glycine degradation (Stickland reaction)

- H2O + CO2 + Phosphoenolpyruvate => Phosphate + H+ + Oxaloacetate in the cytosol. phosphate:oxaloacetate carboxy-lyase (adding phosphate;phosphoenolpyruvate-forming) (EC 4.1.1.31), encoded by QUHV01000004_1_106.
Subsystem: CO2 fixation into oxaloacetate (anaplerotic)

- L-Alanine + Glyoxalate => Pyruvate + Glycine in the cytosol. L-Alanine:glyoxylate aminotransferase (EC 2.6.1.44), encoded by QUHV01000001_1_8 or QUHV01000015_1_33.
Subsystem: glycine biosynthesis III

- UDP-N-acetylglucosamine <=> UDP-N-acetyl-D-galactosamine in the cytosol. UDP-N-acetyl-D-glucosamine 4-epimerase (EC 5.1.3.7), encoded by QUHV01000002_1_21 or QUHV01000004_1_62.
Subsystem: UDP-N-acetyl-D-galactosamine biosynthesis I

- UDP-N-acetylglucosamine <=> UDP-N-acetyl-D-galactosamine in the cytosol. UDP-N-acetyl-D-glucosamine 4-epimerase (EC 5.1.3.7), encoded by QUHV01000002_1_21 or QUHV01000004_1_62.
Subsystem: teichuronic acid biosynthesis (B. subtilis 168)

- ATP + L-Aspartate <=> ADP + 4-Phospho-L-aspartate in the cytosol. ATP:L-aspartate 4-phosphotransferase (EC 2.7.2.4), encoded by QUHV01000001_1_165.
- Phosphate + NADP + L-Aspartate4-semialdehyde <=> H+ + NADPH + 4-Phospho-L-aspartate in the cytosol. L-Aspartate-4-semialdehyde:NADP+ oxidoreductase (phosphorylating) (EC 1.2.1.11), encoded by QUHV01000001_1_166.
Subsystem: ectoine biosynthesis

- ATP + L-Aspartate <=> ADP + 4-Phospho-L-aspartate in the cytosol. ATP:L-aspartate 4-phosphotransferase (EC 2.7.2.4), encoded by QUHV01000001_1_165.
- Phosphate + NADP + L-Aspartate4-semialdehyde <=> H+ + NADPH + 4-Phospho-L-aspartate in the cytosol. L-Aspartate-4-semialdehyde:NADP+ oxidoreductase (phosphorylating) (EC 1.2.1.11), encoded by QUHV01000001_1_166.
Subsystem: L-lysine biosynthesis II

- ATP + L-Aspartate <=> ADP + 4-Phospho-L-aspartate in the cytosol. ATP:L-aspartate 4-phosphotransferase (EC 2.7.2.4), encoded by QUHV01000001_1_165.
- Phosphate + NADP + L-Aspartate4-semialdehyde <=> H+ + NADPH + 4-Phospho-L-aspartate in the cytosol. L-Aspartate-4-semialdehyde:NADP+ oxidoreductase (phosphorylating) (EC 1.2.1.11), encoded by QUHV01000001_1_166.
Subsystem: L-lysine biosynthesis III

- ATP + L-Aspartate <=> ADP + 4-Phospho-L-aspartate in the cytosol. ATP:L-aspartate 4-phosphotransferase (EC 2.7.2.4), encoded by QUHV01000001_1_165.
- Phosphate + NADP + L-Aspartate4-semialdehyde <=> H+ + NADPH + 4-Phospho-L-aspartate in the cytosol. L-Aspartate-4-semialdehyde:NADP+ oxidoreductase (phosphorylating) (EC 1.2.1.11), encoded by QUHV01000001_1_166.
Subsystem: spermidine biosynthesis II

- ATP + L-Aspartate <=> ADP + 4-Phospho-L-aspartate in the cytosol. ATP:L-aspartate 4-phosphotransferase (EC 2.7.2.4), encoded by QUHV01000001_1_165.
- Phosphate + NADP + L-Aspartate4-semialdehyde <=> H+ + NADPH + 4-Phospho-L-aspartate in the cytosol. L-Aspartate-4-semialdehyde:NADP+ oxidoreductase (phosphorylating) (EC 1.2.1.11), encoded by QUHV01000001_1_166.
Subsystem: PWY-6559-2

- ATP + L-Aspartate <=> ADP + 4-Phospho-L-aspartate in the cytosol. ATP:L-aspartate 4-phosphotransferase (EC 2.7.2.4), encoded by QUHV01000001_1_165.
- Phosphate + NADP + L-Aspartate4-semialdehyde <=> H+ + NADPH + 4-Phospho-L-aspartate in the cytosol. L-Aspartate-4-semialdehyde:NADP+ oxidoreductase (phosphorylating) (EC 1.2.1.11), encoded by QUHV01000001_1_166.
Subsystem: norspermidine biosynthesis

- ATP + L-Aspartate <=> ADP + 4-Phospho-L-aspartate in the cytosol. ATP:L-aspartate 4-phosphotransferase (EC 2.7.2.4), encoded by QUHV01000001_1_165.
- Phosphate + NADP + L-Aspartate4-semialdehyde <=> H+ + NADPH + 4-Phospho-L-aspartate in the cytosol. L-Aspartate-4-semialdehyde:NADP+ oxidoreductase (phosphorylating) (EC 1.2.1.11), encoded by QUHV01000001_1_166.
Subsystem: grixazone biosynthesis

- ATP + L-Aspartate <=> ADP + 4-Phospho-L-aspartate in the cytosol. ATP:L-aspartate 4-phosphotransferase (EC 2.7.2.4), encoded by QUHV01000001_1_165.
- Phosphate + NADP + L-Aspartate4-semialdehyde <=> H+ + NADPH + 4-Phospho-L-aspartate in the cytosol. L-Aspartate-4-semialdehyde:NADP+ oxidoreductase (phosphorylating) (EC 1.2.1.11), encoded by QUHV01000001_1_166.
Subsystem: L-methionine biosynthesis IV

- ATP + L-Aspartate <=> ADP + 4-Phospho-L-aspartate in the cytosol. ATP:L-aspartate 4-phosphotransferase (EC 2.7.2.4), encoded by QUHV01000001_1_165.
- Phosphate + NADP + L-Aspartate4-semialdehyde <=> H+ + NADPH + 4-Phospho-L-aspartate in the cytosol. L-Aspartate-4-semialdehyde:NADP+ oxidoreductase (phosphorylating) (EC 1.2.1.11), encoded by QUHV01000001_1_166.
Subsystem: dipicolinate biosynthesis

- ATP + L-Aspartate <=> ADP + 4-Phospho-L-aspartate in the cytosol. ATP:L-aspartate 4-phosphotransferase (EC 2.7.2.4), encoded by QUHV01000001_1_165.
- Phosphate + NADP + L-Aspartate4-semialdehyde <=> H+ + NADPH + 4-Phospho-L-aspartate in the cytosol. L-Aspartate-4-semialdehyde:NADP+ oxidoreductase (phosphorylating) (EC 1.2.1.11), encoded by QUHV01000001_1_166.
Subsystem: platensimycin biosynthesis

- ATP + L-Aspartate <=> ADP + 4-Phospho-L-aspartate in the cytosol. ATP:L-aspartate 4-phosphotransferase (EC 2.7.2.4), encoded by QUHV01000001_1_165.
- Phosphate + NADP + L-Aspartate4-semialdehyde <=> H+ + NADPH + 4-Phospho-L-aspartate in the cytosol. L-Aspartate-4-semialdehyde:NADP+ oxidoreductase (phosphorylating) (EC 1.2.1.11), encoded by QUHV01000001_1_166.
Subsystem: cremeomycin biosynthesis

- ATP + NH3 + L-Aspartate => PPi + 2 H+ + AMP + L-Asparagine in the cytosol. L-Aspartate:ammonia ligase (AMP-forming) (EC 6.3.5.4), encoded by QUHV01000001_1_73.
- H2O + ATP + L-Glutamine + L-Aspartate => PPi + 2 H+ + AMP + L-Glutamate + L-Asparagine in the cytosol. L-aspartate:L-glutamine amido-ligase (AMP-forming) (EC 6.3.5.4), encoded by QUHV01000001_1_73.
Subsystem: L-asparagine biosynthesis I

- ATP + NH3 + L-Aspartate => PPi + 2 H+ + AMP + L-Asparagine in the cytosol. L-Aspartate:ammonia ligase (AMP-forming) (EC 6.3.5.4), encoded by QUHV01000001_1_73.
Subsystem: L-asparagine biosynthesis II

- H2O + L-Asparagine => NH3 + L-Aspartate in the cytosol. L-Asparagine amidohydrolase (EC 3.5.1.38, 3.5.1.1), encoded by QUHV01000016_1_26.
Subsystem: PWY-8402

- L-Aspartate => NH3 + Fumarate in the cytosol. L-Aspartate ammonia-lyase (EC 3.5.1.38, 3.5.1.1), encoded by QUHV01000016_1_26.
Subsystem: PWY-8419

- H2O + L-Arginine => NH3 + Citrulline in the cytosol. L-Arginine iminohydrolase (EC 3.5.3.6), encoded by QUHV01000012_1_35.
- Carbamoylphosphate + Ornithine => Phosphate + H+ + Citrulline in the cytosol. Carbamoyl-phosphate:L-ornithine carbamoyltransferase (EC 2.1.3.3), encoded by QUHV01000012_1_34.
Subsystem: PWY-8187

- H2O + L-Arginine => NH3 + Citrulline in the cytosol. L-Arginine iminohydrolase (EC 3.5.3.6), encoded by QUHV01000012_1_35.
Subsystem: PWY4

- Acetyl-CoA + L-Serine => CoA + O-Acetyl-L-serine in the cytosol. acetyl-CoA:L-serine O-acetyltransferase (EC 2.3.1.30), encoded by QUHV01000001_1_32.
Subsystem: D-cycloserine biosynthesis

- 2-Oxoglutarate + L-Phenylalanine <=> L-Glutamate + Phenylpyruvate in the cytosol. L-Phenylalanine:2-oxoglutarate aminotransferase (EC 2.6.1.1, 2.6.1.57, 2.6.1.27), encoded by QUHV01000001_1_231 or QUHV01000001_1_54.
Subsystem: L-homophenylalanine biosynthesis

- NAD + L-Lactate <=> H+ + Pyruvate + NADH in the cytosol. (S)-Lactate:NAD+ oxidoreductase (EC 1.1.1.27), encoded by QUHV01000002_1_132 or QUHV01000003_1_123.
- NAD + 3-Mercaptolactate <=> H+ + NADH + Mercaptopyruvate in the cytosol. 3-Mercaptolactate:NAD+ oxidoreductase (EC 1.1.1.27), encoded by QUHV01000002_1_132 or QUHV01000003_1_123.
Subsystem: pyruvate fermentation to lactate

- NAD + L-Lactate <=> H+ + Pyruvate + NADH in the cytosol. (S)-Lactate:NAD+ oxidoreductase (EC 1.1.1.27), encoded by QUHV01000002_1_132 or QUHV01000003_1_123.
- NAD + 3-Mercaptolactate <=> H+ + NADH + Mercaptopyruvate in the cytosol. 3-Mercaptolactate:NAD+ oxidoreductase (EC 1.1.1.27), encoded by QUHV01000002_1_132 or QUHV01000003_1_123.
Subsystem: PWY-8086-GS

- L-Threonine => Acetaldehyde + Glycine in the cytosol. L-threonine acetaldehyde-lyase (glycine-forming) (EC 4.1.2.48, 4.1.2.5), no gene assigned.
- L-Allothreonine <=> Acetaldehyde + Glycine in the cytosol. L-Allothreonine acetaldehyde-lyase (EC 4.1.2.48, 4.1.2.5), no gene assigned.
Subsystem: glycine biosynthesis IV

- H+ + NADH + Glycerone-phosphate => NAD + Glycerol-3-phosphate in the cytosol. sn-Glycerol-3-phosphate:NAD+ 2-oxidoreductase (EC 1.1.1.94), encoded by QUHV01000008_1_19.
- H+ + NADPH + Glycerone-phosphate => NADP + Glycerol-3-phosphate in the cytosol. sn-Glycerol-3-phosphate:NADP+ 2-oxidoreductase (EC 1.1.1.94), encoded by QUHV01000008_1_19.
Subsystem: CDP-diacylglycerol biosynthesis I

- H+ + NADH + Glycerone-phosphate => NAD + Glycerol-3-phosphate in the cytosol. sn-Glycerol-3-phosphate:NAD+ 2-oxidoreductase (EC 1.1.1.94), encoded by QUHV01000008_1_19.
- H+ + NADPH + Glycerone-phosphate => NADP + Glycerol-3-phosphate in the cytosol. sn-Glycerol-3-phosphate:NADP+ 2-oxidoreductase (EC 1.1.1.94), encoded by QUHV01000008_1_19.
Subsystem: CDP-diacylglycerol biosynthesis III

- H+ + NADH + Glycerone-phosphate => NAD + Glycerol-3-phosphate in the cytosol. sn-Glycerol-3-phosphate:NAD+ 2-oxidoreductase (EC 1.1.1.94), encoded by QUHV01000008_1_19.
- H+ + NADPH + Glycerone-phosphate => NADP + Glycerol-3-phosphate in the cytosol. sn-Glycerol-3-phosphate:NADP+ 2-oxidoreductase (EC 1.1.1.94), encoded by QUHV01000008_1_19.
Subsystem: CDP-diacylglycerol biosynthesis II

- ATP + Glycerol => H+ + ADP + Glycerol-3-phosphate in the cytosol. ATP:glycerol 3-phosphotransferase (EC 2.7.1.30), encoded by QUHV01000001_1_134 or QUHV01000017_1_11.
- Glycerol [cytosol] <=> Glycerol [extracellular space]. glycerol transport in/out via diffusion reversible, no gene assigned.
Subsystem: glycerol degradation I

- 2-Oxoglutarate + L-Cysteine <=> L-Glutamate + Mercaptopyruvate in the cytosol. L-Cysteine:2-oxoglutarate aminotransferase (EC 2.6.1.1, 2.6.1.57, 2.6.1.27), encoded by QUHV01000001_1_231 or QUHV01000001_1_54.
Subsystem: L-cysteine degradation III

- H2O + Cys-Gly => Glycine + L-Cysteine in the cytosol. L-cysteinylglycine dipeptidase (EC 3.4.13.18), encoded by QUHV01000015_1_17.
Subsystem: PWY3

- 2 H+ + NADH + beta-Alanine <=> H2O + NAD + 3-Aminopropanal in the cytosol. 3-aminopropanal:NAD+ oxidoreductase (EC 1.2.1.3), encoded by QUHV01000007_1_54.
- H2O + NAD + 4-Aminobutanal => 2 H+ + NADH + GABA in the cytosol. 4-aminobutanal:NAD+ 1-oxidoreductase (EC 1.2.1.3), encoded by QUHV01000007_1_54.
Subsystem: putrescine degradation I

- 2 H+ + NADH + beta-Alanine <=> H2O + NAD + 3-Aminopropanal in the cytosol. 3-aminopropanal:NAD+ oxidoreductase (EC 1.2.1.3), encoded by QUHV01000007_1_54.
- H2O + NAD + 4-Aminobutanal => 2 H+ + NADH + GABA in the cytosol. 4-aminobutanal:NAD+ 1-oxidoreductase (EC 1.2.1.3), encoded by QUHV01000007_1_54.
Subsystem: putrescine degradation IV

- 2 H+ + NADH + beta-Alanine <=> H2O + NAD + 3-Aminopropanal in the cytosol. 3-aminopropanal:NAD+ oxidoreductase (EC 1.2.1.3), encoded by QUHV01000007_1_54.
- H2O + NAD + 4-Aminobutanal => 2 H+ + NADH + GABA in the cytosol. 4-aminobutanal:NAD+ 1-oxidoreductase (EC 1.2.1.3), encoded by QUHV01000007_1_54.
Subsystem: putrescine degradation V

- 2 H+ + NADH + beta-Alanine <=> H2O + NAD + 3-Aminopropanal in the cytosol. 3-aminopropanal:NAD+ oxidoreductase (EC 1.2.1.3), encoded by QUHV01000007_1_54.
- H2O + NAD + 4-Aminobutanal => 2 H+ + NADH + GABA in the cytosol. 4-aminobutanal:NAD+ 1-oxidoreductase (EC 1.2.1.3), encoded by QUHV01000007_1_54.
Subsystem: L-lysine degradation X

- 2 H+ + NADH + beta-Alanine <=> H2O + NAD + 3-Aminopropanal in the cytosol. 3-aminopropanal:NAD+ oxidoreductase (EC 1.2.1.3), encoded by QUHV01000007_1_54.
- H2O + NAD + 4-Aminobutanal => 2 H+ + NADH + GABA in the cytosol. 4-aminobutanal:NAD+ 1-oxidoreductase (EC 1.2.1.3), encoded by QUHV01000007_1_54.
Subsystem: L-lysine degradation I

- Pyruvate + D-methylmalonyl-CoA <=> Oxaloacetate + Propionyl-CoA in the cytosol. (S)-2-Methyl-3-oxopropanoyl-CoA:pyruvate carboxyltransferase (EC 2.1.3.1), encoded by QUHV01000009_1_38.
Subsystem: pyruvate fermentation to propanoate I

- H2O + Glycine + 5-10-Methylenetetrahydrofolate <=> L-Serine + Tetrahydrofolate in the cytosol. 5,10-Methylenetetrahydrofolate:glycine hydroxymethyltransferase (EC 2.1.2.1), encoded by QUHV01000003_1_18.
- L-Serine + H4MPT => H2O + Glycine + 5,10-Methylenetetrahydromethanopterin in the cytosol. 5,10-methylenetetrahydromethanopterin:glycine hydroxymethyltransferase (EC 2.1.2.1), encoded by QUHV01000003_1_18. Closed in the default model.
Subsystem: glycine biosynthesis I

- Uracil + PRPP => PPi + H+ + UMP in the cytosol. UMP:diphosphate phospho-alpha-D-ribosyltransferase (EC 2.4.2.9), encoded by QUHV01000006_1_61 or QUHV01000017_1_13.
Subsystem: pyrimidine nucleobases salvage I

- ATP + Choline => H+ + ADP + Phosphocholine in the cytosol. ATP:choline phosphotransferase (EC 2.7.1.32), encoded by QUHV01000003_1_163 or QUHV01000007_1_4.
Subsystem: prenylated FMNH2 biosynthesis

- NAD + Glycerol <=> H+ + NADH + D-Glyceraldehyde in the cytosol. Glycerol:NAD+ oxidoreductase (EC 1.1.1.1), encoded by QUHV01000007_1_54.
Subsystem: cytidine-5'-diphosphate-glycerol biosynthesis

- ATP + ribose-5-phosphate => H+ + AMP + PRPP in the cytosol. ATP:D-ribose-5-phosphate diphosphotransferase (EC 2.7.6.1), encoded by QUHV01000010_1_36.
- ATP + alpha-D-Ribose 5-phosphate => H+ + AMP + PRPP in the cytosol. ATP:D-ribose-5-phosphate diphosphotransferase (EC 2.7.6.1), encoded by QUHV01000010_1_36.
Subsystem: PRPP biosynthesis

- Ribose 1-phosphate <=> ribose-5-phosphate in the cytosol. D-Ribose 1,5-phosphomutase (EC 5.4.2.2), encoded by QUHV01000001_1_7.
- Ribose 1-phosphate <=> alpha-D-Ribose 5-phosphate in the cytosol. D-Ribose 1,5-phosphomutase (EC 5.4.2.2), encoded by QUHV01000001_1_7.
Subsystem: purine ribonucleosides degradation

- Phosphate + NAD + Glyceraldehyde3-phosphate <=> H+ + NADH + 1,3-Bisphospho-D-glycerate in the cytosol. D-Glyceraldehyde-3-phosphate:NAD+ oxidoreductase(phosphorylating) (EC 1.2.1.12), encoded by QUHV01000009_1_60.
- H+ + NADPH + 1,3-Bisphospho-D-glycerate => Phosphate + NADP + Glyceraldehyde3-phosphate in the cytosol. D-Glyceraldehyde-3-phosphate:NADP+ oxidoreductase(phosphorylating) (EC 1.2.1.13), encoded by QUHV01000009_1_60.
Subsystem: GAPDHSYNEC-RXN-PWY

- ATP + D-Tagatose 6-phosphate => H+ + ADP + D-Tagatose 1,6-biphosphate in the cytosol. ATP:D-tagatose-6-phosphate 1-phosphotransferase (EC 2.7.1.11), encoded by QUHV01000005_1_32.
- D-Tagatose 1,6-biphosphate <=> Glycerone-phosphate + Glyceraldehyde3-phosphate in the cytosol. D-tagatose 1,6-bisphosphate D-glyceraldehyde-3-phosphate-lyase (glycerone-phosphate-forming) (EC 4.1.2.40), encoded by QUHV01000001_1_228.
Subsystem: galactitol degradation

- D-Tagatose 1,6-biphosphate <=> Glycerone-phosphate + Glyceraldehyde3-phosphate in the cytosol. D-tagatose 1,6-bisphosphate D-glyceraldehyde-3-phosphate-lyase (glycerone-phosphate-forming) (EC 4.1.2.40), encoded by QUHV01000001_1_228.
Subsystem: D-tagatose degradation

- H2O + Uridine <=> Uracil + D-Ribose in the cytosol. Uridine ribohydrolase (EC 3.2.2.3), encoded by QUHV01000004_1_38.
- H2O + Uridine <=> Uracil + beta-D-Ribofuranose in the cytosol. Uridine ribohydrolase (EC 3.2.2.3), encoded by QUHV01000004_1_38.
Subsystem: pyrimidine ribonucleosides salvage II

- H2O + LACT => D-Glucose + Galactose in the cytosol. Lactose galactohydrolase (EC 3.2.1.23), encoded by QUHV01000001_1_140 or QUHV01000001_1_215 or QUHV01000001_1_218 or QUHV01000004_1_12 or QUHV01000004_1_33 or QUHV01000004_1_84 or QUHV01000004_1_85 or QUHV01000004_1_95 or QUHV01000005_1_47 or QUHV01000017_1_9 or QUHV01000018_1_19.
- H2O + LACT => Galactose + ALPHA-D-GLUCOSE in the cytosol. Lactose galactohydrolase (EC 3.2.1.23), encoded by QUHV01000001_1_140 or QUHV01000001_1_215 or QUHV01000001_1_218 or QUHV01000004_1_12 or QUHV01000004_1_33 or QUHV01000004_1_84 or QUHV01000004_1_85 or QUHV01000004_1_95 or QUHV01000005_1_47 or QUHV01000017_1_9 or QUHV01000018_1_19.
Subsystem: lactose degradation III

- H2O + LACT => D-Glucose + Galactose in the cytosol. Lactose galactohydrolase (EC 3.2.1.23), encoded by QUHV01000001_1_140 or QUHV01000001_1_215 or QUHV01000001_1_218 or QUHV01000004_1_12 or QUHV01000004_1_33 or QUHV01000004_1_84 or QUHV01000004_1_85 or QUHV01000004_1_95 or QUHV01000005_1_47 or QUHV01000017_1_9 or QUHV01000018_1_19.
- H2O + LACT => Galactose + ALPHA-D-GLUCOSE in the cytosol. Lactose galactohydrolase (EC 3.2.1.23), encoded by QUHV01000001_1_140 or QUHV01000001_1_215 or QUHV01000001_1_218 or QUHV01000004_1_12 or QUHV01000004_1_33 or QUHV01000004_1_84 or QUHV01000004_1_85 or QUHV01000004_1_95 or QUHV01000005_1_47 or QUHV01000017_1_9 or QUHV01000018_1_19.
Subsystem: LNT-DEGRADATION

- Isopentenyldiphosphate <=> DMAPP in the cytosol. Isopentenyl-diphosphate delta3-delta2-isomerase (EC 5.3.3.2), no gene assigned.
- Isopentenyl phosphate <=> DMAP in the cytosol. Isopentenyl phosphate isomerase (EC 5.3.3.2), no gene assigned.
Subsystem: mevalonate pathway II (archaea)

- Isopentenyldiphosphate <=> DMAPP in the cytosol. Isopentenyl-diphosphate delta3-delta2-isomerase (EC 5.3.3.2), no gene assigned.
- Isopentenyl phosphate <=> DMAP in the cytosol. Isopentenyl phosphate isomerase (EC 5.3.3.2), no gene assigned.
Subsystem: mono-trans, poly-cis decaprenyl phosphate biosynthesis

- Isopentenyldiphosphate <=> DMAPP in the cytosol. Isopentenyl-diphosphate delta3-delta2-isomerase (EC 5.3.3.2), no gene assigned.
- Isopentenyl phosphate <=> DMAP in the cytosol. Isopentenyl phosphate isomerase (EC 5.3.3.2), no gene assigned.
Subsystem: bisabolene biosynthesis (engineered)

- Isopentenyldiphosphate <=> DMAPP in the cytosol. Isopentenyl-diphosphate delta3-delta2-isomerase (EC 5.3.3.2), no gene assigned.
- Isopentenyl phosphate <=> DMAP in the cytosol. Isopentenyl phosphate isomerase (EC 5.3.3.2), no gene assigned.
Subsystem: isoprene biosynthesis II (engineered)

- Isopentenyldiphosphate <=> DMAPP in the cytosol. Isopentenyl-diphosphate delta3-delta2-isomerase (EC 5.3.3.2), no gene assigned.
- Isopentenyl phosphate <=> DMAP in the cytosol. Isopentenyl phosphate isomerase (EC 5.3.3.2), no gene assigned.
Subsystem: mevalonate pathway I

- H2O + NAD + IMP <=> H+ + NADH + XMP in the cytosol. IMP:NAD+ oxidoreductase (EC 1.1.1.205), encoded by QUHV01000006_1_77.
- H2O + NAD + 6-Thioinosine 5'-monophosphate <=> H+ + NADH + 6-Thioxanthine 5'-monophosphate in the cytosol. 6-thioinosine 5'-monophosphate:NAD+ oxidoreductase (EC 1.1.1.205), encoded by QUHV01000006_1_77.
Subsystem: inosine 5'-phosphate degradation

- 2-Oxoglutarate + L-Histidine <=> L-Glutamate + Imidazole pyruvate in the cytosol. L-histidine:2-oxoglutarate aminotransferase (EC 2.6.1.38), encoded by QUHV01000013_1_27.
Subsystem: L-histidine degradation IV